Fructose and mannose metabolism in an organism or community that the file does not name
Subsystem of NP_bin_63_pep (JianfengLiu1/Biohydrogen_GEMs_iMeta), a genome-scale metabolic model of an organism or community that the file does not name. It holds 3 reactions and 1 gene.
The model file names no subsystems; reactions are grouped by the subsystem or pathway that their identifiers have in BiGG, VMH, KEGG or MetaCyc, so a group may be only a fragment of its pathway.

reaction | equation | compartment | EC | gene rule | PMID
FBA2: D Fructose 1 phosphate D glyceraldehyde 3 phosphate lyase | D-Fructose 1-phosphate <-> Dihydroxyacetone phosphate + D-Glyceraldehyde | cytosol | 4.1.2.13 | NP_bin_63_GM001499 | -
ID6P | D-Fructose 6-phosphate + ITP -> D-Fructose 1,6-bisphosphate + H+ + IDP | cytosol | - | - | -
r0191: UTP:D-fructose-6-phosphate 1-phosphotransferase EC:2.7.1.11 | D-Fructose 6-phosphate + UTP -> D-Fructose 1,6-bisphosphate + H+ + UDP | cytosol | - | - | -